Lactobacillus_rhamnosus_GG_SEED_model (chan-csu/modelEcnLggExoMetabolomes): Lysine metabolism
Organism: Lacticaseibacillus rhamnosus GG
3 reactions and 1 gene.
The model file names no subsystems; reactions are grouped by the subsystem or pathway that their identifiers have in BiGG, VMH, KEGG or MetaCyc, so a group may be only a fragment of its pathway.

1. 2-Aminoadipate 6-semialdehyde (AADSACYCL), EC 1.2.1.31, 1.4.1.18
   2-Aminoadipate 6-semialdehyde → H2O + H+ + delta1-Piperideine-6-L-carboxylate  (unknownCompartment1)
   Genes: unknown gene

2. 6-Amino-2-oxohexanoate cyclation (AOXHEXCYCL)
   2-Oxo-6-aminocaproate → H2O + H+ + delta1-Piperideine-2-carboxylate  (unknownCompartment1)
   Genes: unknown gene

3. saccharopine dehydrogenas (SACCD4m), EC 1.5.1.7
   H2O + NAD + saccharopine → L-Lysine + H+ + 2-Oxoglutarate + NADH  (unknownCompartment1)
   Genes: COBRAProtein526 [GAPFILLING]